MetaCyc:sucrose biosynthesis II in an organism or community that the file does not name
Subsystem of Model Exported from COBRA Toolbox (emilpaulitz/PCM), a genome-scale metabolic model of an organism or community that the file does not name. It holds 10 reactions and 3 genes.

1. Phosphoglucomutase, EC 5.4.2.2
   beta-D-glucose 6-phosphate + 0.0396001 prot_G01322 => Glucose 1-phosphate  (chloroplast)
   Genes: ATAre_6_5G50090

2. Phosphoglucomutase (reversible), EC 5.4.2.2
   Glucose 1-phosphate + 0.116747 prot_G01322 => beta-D-glucose 6-phosphate  (chloroplast)
   Genes: ATAre_6_5G50090

3. alpha-D-glucose 1,6-phosphomutase, EC 5.4.2.2
   2 H+, proton + Glucose 1-phosphate + 0.116747 prot_G01322 => D-Glucose 6-phosphate  (chloroplast)
   Genes: ATAre_6_5G50090

4. alpha-D-glucose 1,6-phosphomutase (reversible), EC 5.4.2.2
   D-Glucose 6-phosphate + 0.0396001 prot_G01322 => 2 H+, proton + Glucose 1-phosphate  (chloroplast)
   Genes: ATAre_6_5G50090

5. UDPG pyrophosphorylase, EC 2.7.7.9
   Uridine triphosphate + H+, proton + Glucose 1-phosphate + 0.0365105 prot_G00683 => Diphosphate, Pyrophosphate + UDP-Glucose  (chloroplast)
   Genes: ATAre_6_3G51110

6. UDPG pyrophosphorylase (reversible), EC 2.7.7.9
   Diphosphate, Pyrophosphate + UDP-Glucose + 0.0365105 prot_G00683 => Uridine triphosphate + H+, proton + Glucose 1-phosphate  (chloroplast)
   Genes: ATAre_6_3G51110

7. UDP-glucose:D-fructose-6-phosphate 2-alpha-D-glucosyltransferase, EC 2.4.1.14
   UDP-Glucose + D-Fructose 6-phosphate + 0.44804 prot_standard => Uridine diphosphate + H+, proton + Sucrose 6'-phosphate  (chloroplast)
   Note: Evidence and GPR from Uniprot or BRENDA

8. sucrose-6F-phosphate phosphohydrolase, EC 3.1.3.24
   H2O, water + Sucrose 6'-phosphate + 0.44804 prot_standard => Orthophosphate + 2 H+, proton + Sucrose  (chloroplast)
   Note: Evidence and GPR from Uniprot or BRENDA

9. alpha-D-Glucose 6-phosphate ketol-isomerase, EC 5.3.1.9
   alpha-D-Glucose 6-phosphate + 0.00467626 prot_G00980 => D-Fructose 6-phosphate  (chloroplast)
   Genes: ATAre_6_4G31580

10. alpha-D-Glucose 6-phosphate ketol-isomerase (reversible), EC 5.3.1.9
   D-Fructose 6-phosphate + 0.0239568 prot_G00980 => alpha-D-Glucose 6-phosphate  (chloroplast)
   Genes: ATAre_6_4G31580